Glyoxylate and dicarboxylate metabolism - Haloarcula sp. CBA1115
KEGG pathway hab00630
Organism: Haloarcula sp. CBA1115 (Prokaryotes > Archaea > Methanobacteriota > Haloarcula)
Genes are placed on KEGG's reference pathway by orthology. The organism may not use every step.
Class: Metabolism > Carbohydrate metabolism

Propanoyl-CoA metabolism, propanoyl-CoA => succinyl-CoA (module M00741, complete in this genome):
(1) Propanoyl-CoA => (S)-Methylmalonyl-CoA. ATP + Propanoyl-CoA + HCO3- <=> ADP + Orthophosphate + (S)-Methylmalonyl-CoA (R01859, EC 6.4.1.3). Catalysed by acetyl-CoA/propionyl-CoA/long-chain acyl-CoA carboxylase, biotin carboxylase, biotin carboxyl carrier protein: SG26_11695, SG26_00490; acetyl-CoA/propionyl-CoA carboxylase carboxyl transferase subunit: SG26_15675, SG26_11705; acetyl-CoA/propionyl-CoA carboxylase, PccX subunit: SG26_11700, SG26_15670.
(2) (S)-Methylmalonyl-CoA => (R)-Methylmalonyl-CoA. (R)-Methylmalonyl-CoA <=> (S)-Methylmalonyl-CoA (R02765, EC 5.1.99.1). Catalysed by methylmalonyl-CoA/ethylmalonyl-CoA epimerase: SG26_14485, SG26_00610.
(3) (R)-Methylmalonyl-CoA <=> Succinyl-CoA (R00833, EC 5.4.99.2). Catalysed by methylmalonyl-CoA mutase, N-terminal domain: SG26_01870, SG26_14490; methylmalonyl-CoA mutase, C-terminal domain: SG26_15815.

Methylaspartate cycle (module M00740, partly present):
(1) Oxaloacetate + Acetyl-CoA <=> Citrate. Citrate + CoA <=> Acetyl-CoA + H2O + Oxaloacetate (R00351, EC 2.3.3.1, 2.3.3.5). Catalysed by citrate synthase: SG26_07070.
(2) Citrate <=> cis-Aconitate. Reaction R01325. No gene is listed for this step.
(3) cis-Aconitate <=> Isocitrate. Reaction R01900. No gene is listed for this step.
(4) Isocitrate => Oxalosuccinate. Isocitrate + NADP+ <=> Oxalosuccinate + NADPH + H+ (R01899, EC 1.1.1.42). Catalysed by isocitrate dehydrogenase: SG26_11100.
(5) Oxalosuccinate => 2-Oxoglutarate. Oxalosuccinate <=> 2-Oxoglutarate + CO2 (R00268, EC 1.1.1.42). Catalysed by isocitrate dehydrogenase: SG26_11100.
(6) 2-Oxoglutarate => L-Glutamate. L-Glutamate + NADP+ + H2O <=> 2-Oxoglutarate + Ammonia + NADPH + H+ (R00248, EC 1.4.1.3). Catalysed by glutamate dehydrogenase (NAD(P)+): SG26_13990, SG26_15120, SG26_17905, SG26_17920.
(7) L-Glutamate => L-threo-3-Methylaspartate. L-threo-3-Methylaspartate <=> L-Glutamate (R00262, EC 5.4.99.1). Catalysed by methylaspartate mutase sigma subunit: SG26_14690, SG26_16020; methylaspartate mutase epsilon subunit: SG26_14695.
(8) L-threo-3-Methylaspartate => Mesaconate. L-threo-3-Methylaspartate <=> Mesaconate + Ammonia (R03696, EC 4.3.1.2). Catalysed by methylaspartate ammonia-lyase: SG26_14700.
(9) Mesaconate => 2-Methylfumaryl-CoA. Succinyl-CoA + Mesaconate <=> Succinate + 2-Methylfumaryl-CoA (R10904, EC 2.8.3.26). Catalysed by succinyl-CoA:mesaconate CoA transferase: SG26_14685.
(10) 2-Methylfumaryl-CoA => L-erythro-3-Methylmalyl-CoA. L-erythro-3-Methylmalyl-CoA <=> 2-Methylfumaryl-CoA + H2O (R05076, EC 4.2.1.148). Catalysed by 2-methylfumaryl-CoA hydratase: SG26_14705.
(11) L-erythro-3-Methylmalyl-CoA => Glyoxylate. Propanoyl-CoA + Glyoxylate <=> L-erythro-3-Methylmalyl-CoA (R00934, EC 4.1.3.24). Catalysed by beta-methylmalyl-CoA/(S)-malyl-CoA lyase: SG26_14710.
(12) Glyoxylate + Acetyl-CoA <=> L-Malyl-CoA. L-Malyl-CoA <=> Acetyl-CoA + Glyoxylate (R00473, EC 4.1.3.24). Catalysed by bifunctional (S)-malyl-CoA lyase/thioesterase: SG26_04910.
(13) L-Malyl-CoA => (S)-Malate. L-Malyl-CoA + H2O <=> (S)-Malate + CoA (R10612, EC 3.1.2.30). Catalysed by bifunctional (S)-malyl-CoA lyase/thioesterase: SG26_04910.
(14) (S)-Malate <=> Oxaloacetate. (S)-Malate + NAD+ <=> Oxaloacetate + NADH + H+ (R00342, EC 1.1.1.37). Catalysed by malate dehydrogenase: SG26_07875.

Further reactions:
  Acetyl-CoA => Acetoacetyl-CoA. 2 Acetyl-CoA <=> CoA + Acetoacetyl-CoA (R00238, EC 2.3.1.9). Catalysed by acetyl-CoA C-acetyltransferase: SG26_11445, SG26_15650, SG26_15795, SG26_00575, SG26_00430.
  (R)-3-Hydroxybutanoyl-CoA => Crotonoyl-CoA. (R)-3-Hydroxybutanoyl-CoA <=> Crotonoyl-CoA + H2O (R03027, EC 4.2.1.55). Catalysed by 3-hydroxybutyryl-CoA dehydratase: SG26_08695.
  (2S)-Ethylmalonyl-CoA <=> (2R)-Ethylmalonyl-CoA (R09979, EC 5.1.99.1). Catalysed by methylmalonyl-CoA/ethylmalonyl-CoA epimerase: SG26_14485, SG26_00610.
  2-Phosphoglycolate => Glycolate. 2-Phosphoglycolate + H2O <=> Glycolate + Orthophosphate (R01334, EC 3.1.3.18). Catalysed by phosphoglycolate phosphatase: SG26_03780, SG26_15560; phosphoglycolate phosphatase: SG26_03390.
  Glyoxylate + L-Glutamate => 2-Oxoglutarate + Glycine. Glycine + 2-Oxoglutarate <=> Glyoxylate + L-Glutamate (R00372, EC 2.6.1.44). Catalysed by alanine-glyoxylate transaminase / serine-glyoxylate transaminase / serine-pyruvate transaminase: SG26_05035.
  Glyoxylate => Glycine. L-Alanine + Glyoxylate <=> Pyruvate + Glycine (R00369, EC 2.6.1.44). Catalysed by alanine-glyoxylate transaminase / serine-glyoxylate transaminase / serine-pyruvate transaminase: SG26_05035.
  Glycine => L-Serine. 5,10-Methylenetetrahydrofolate + Glycine + H2O <=> Tetrahydrofolate + L-Serine (R00945, EC 2.1.2.1). Catalysed by glycine hydroxymethyltransferase: SG26_16080.
  L-Serine + Glyoxylate <=> Hydroxypyruvate + Glycine (R00588, EC 2.6.1.45). Catalysed by alanine-glyoxylate transaminase / serine-glyoxylate transaminase / serine-pyruvate transaminase: SG26_05035.
  Glycine => Ammonia. Glycine + Tetrahydrofolate + NAD+ <=> 5,10-Methylenetetrahydrofolate + Ammonia + CO2 + NADH + H+ (R01221, EC 1.4.1.27). Catalysed by glycine cleavage system P protein (glycine dehydrogenase) subunit 1: SG26_02840; dihydrolipoyl dehydrogenase: SG26_00795, SG26_08990; glycine cleavage system T protein (aminomethyltransferase): SG26_02850, SG26_07250; glycine cleavage system H protein: SG26_02845.
  Formate <=> CO2. Formate + NAD+ <=> H+ + CO2 + NADH (R00519, EC 1.17.1.9). Catalysed by formate dehydrogenase major subunit: SG26_02110, SG26_18665; formate dehydrogenase iron-sulfur subunit: SG26_02115.
  D-Ribulose 1-phosphate <=> Glycerone phosphate + Glycolaldehyde (R12696, EC 4.1.2.-). Catalysed by ribulose 1-phosphate aldolase: SG26_17370.
  L-Glutamate => L-Glutamine. ATP + L-Glutamate + Ammonia <=> ADP + Orthophosphate + L-Glutamine (R00253, EC 6.3.1.2). Catalysed by glutamine synthetase: SG26_08280.
  L-Glutamine + 2-Oxoglutarate => L-Glutamate. 2 L-Glutamate + 2 Oxidized ferredoxin <=> L-Glutamine + 2-Oxoglutarate + 2 Reduced ferredoxin + 2 H+ (R00021, EC 1.4.7.1). Catalysed by glutamate synthase (ferredoxin): SG26_12425.
  D-Glycerate => 2-Phospho-D-glycerate. D-Glycerate + ATP <=> 2-Phospho-D-glycerate + ADP (R08572, EC 2.7.1.165). Catalysed by glycerate 2-kinase: SG26_17315.
  Acetate => Acetyl-CoA. ATP + Acetate + CoA <=> AMP + Diphosphate + Acetyl-CoA (R00235, EC 6.2.1.1). Catalysed by acetyl-CoA synthetase: SG26_02150, SG26_00720, SG26_10285, SG26_10295, SG26_14540, SG26_00480.
  4-Hydroxy-2-oxoglutarate <=> Pyruvate + Glyoxylate (R00470, EC 4.1.3.42). Catalysed by 2-dehydro-3-deoxyphosphogluconate aldolase / (4S)-4-hydroxy-2-oxoglutarate aldolase: SG26_09830.
  N-Formylderivatives => Formate. 10-Formyltetrahydrofolate + H2O <=> Formate + Tetrahydrofolate (R00944, EC 3.5.1.10). Catalysed by formyltetrahydrofolate deformylase: SG26_10465.

Compounds on the reference map, across all species:
Oxygen; CO2; Ammonia; Pyruvate; Acetyl-CoA; L-Glutamate; 2-Oxoglutarate; Hydrogen peroxide; Acetate; Oxaloacetate; Glycine; Succinate; Glyoxylate; Formate; L-Glutamine; L-Serine; Succinyl-CoA; Propanoyl-CoA; Glycerone phosphate; Butanoyl-CoA; (S)-Malate; Citrate; Glycolate; Hydroxypyruvate; 3-Phospho-D-glycerate; Oxalate; D-Glycerate; Glycolaldehyde; Isocitrate; Oxalyl-CoA; Acetoacetyl-CoA; cis-Aconitate; meso-Tartaric acid; 2-Phospho-D-glycerate; (S)-Methylmalonyl-CoA; Formyl-CoA; Crotonoyl-CoA; Pentanoyl-CoA; (R,R)-Tartaric acid; Dihydroxyfumarate; 2-Phosphoglycolate; 4-Hydroxy-2-oxoglutarate; 2-Hydroxy-3-oxopropanoate; D-Ribulose 1,5-bisphosphate; (R)-Methylmalonyl-CoA; Ethylene glycol; Mesaconate; 3-Ethylmalate; 3-Oxalomalate; 3-Propylmalate; Formyl phosphate; 2-Hydroxy-3-oxoadipate; 2-Hydroxy-3-oxosuccinate; trans-2,3-Epoxysuccinate; (R)-3-Hydroxybutanoyl-CoA; L-threo-3-Methylaspartate; L-Malyl-CoA; L-erythro-3-Methylmalyl-CoA; 2-Methylfumaryl-CoA; N-Formylderivatives; (2S)-Ethylmalonyl-CoA; (2S)-Methylsuccinyl-CoA; (2R)-Ethylmalonyl-CoA; D-Ribulose 1-phosphate

Modules complete in this genome:
  Propanoyl-CoA metabolism, propanoyl-CoA => succinyl-CoA (M00741)

Related pathways:
  Glycolysis / Gluconeogenesis; Citrate cycle (TCA cycle); Pentose phosphate pathway; Ascorbate and aldarate metabolism; Fatty acid degradation; Purine metabolism; Alanine, aspartate and glutamate metabolism; Glycine, serine and threonine metabolism; Pyruvate metabolism; Carbon fixation by Calvin cycle; Vitamin B6 metabolism; Nitrogen metabolism
